# Cardiolipin Biosynthesis CL(10:0/10:0/17:0/23:0) (SMP0175485, PW177177)

Organism: Homo sapiens
Category: Metabolic

## Summary
Cardiolipin (CL) is an important component of the inner mitochondrial membrane where it constitutes about 20% of the total lipid composition. It is essential for the optimal function of numerous enzymes that are involved in mitochondrial energy metabolism (Wikipedia). Cardiolipin biosynthesis occurs mainly in the mitochondria, but there also exists an alternative synthesis route for CDP-diacylglycerol that takes place in the endoplasmic reticulum. This second route may supplement this pathway. All membrane-localized enzymes are coloured dark green in the image. First, dihydroxyacetone phosphate (or glycerone phosphate) from glycolysis is used by the cytosolic enzyme glycerol-3-phosphate dehydrogenase [NAD(+)] to synthesize sn-glycerol 3-phosphate. Second, the mitochondrial outer membrane enzyme glycerol-3-phosphate acyltransferase esterifies an acyl-group to the sn-1 position of sn-glycerol 3-phosphate to form 1-acyl-sn-glycerol 3-phosphate (lysophosphatidic acid or LPA). Third, the enzyme 1-acyl-sn-glycerol-3-phosphate acyltransferase converts LPA into phosphatidic acid (PA or 1,2-diacyl-sn-glycerol 3-phosphate) by esterifying an acyl-group to the sn-2 position of the glycerol backbone. PA is then transferred to the inner mitochondrial membrane to continue cardiolipin synthesis. Fourth, magnesium-dependent phosphatidate cytidylyltransferase catalyzes the conversion of PA into CDP-diacylglycerol. Fifth, CDP-diacylglycerol--glycerol-3-phosphate 3-phosphatidyltransferase synthesizes phosphatidylglycerophosphate (PGP). Sixth, phosphatidylglycerophosphatase and protein-tyrosine phosphatase dephosphorylates PGP to form phosphatidylglycerol (PG). Last, cardiolipin synthase catalyzes the synthesis of cardiolipin by transferring a phosphatidyl group from a second CDP-diacylglycerol to PG. It requires a divalent metal cation cofactor.

## References
PMID 16678169, PMID 21173190, PMID 22409430, PMID 18238778, PMID 24549054, PMID 7772607, PMID 14702039, PMID 17974005